universe_bacteria (cdanielmachado/carveme): Transport, Outer Membrane
Organism: an organism or community that the file does not name
184 reactions.
The model file names no subsystems; reactions are grouped by the subsystem or pathway that their identifiers have in BiGG, VMH, KEGG or MetaCyc, so a group may be only a fragment of its pathway.

1. 1 3 Diaminopropane transport via diffusion  extracellular to periplasm
   1 3 Diaminopropane [extracellular space] <-> 1 3 Diaminopropane [periplasm]

2. 1,3-propanediol transporter via diffusion (extracellular to periplasm)
   1,3-Propanediol [extracellular space] <-> 1,3-Propanediol [periplasm]
   MetaNetX MNXR94692

3. 1,4-alpha-D-glucan transport via diffusion (extracellular to periplasm) irreversible, EC 2.4.1.161
   1,4-alpha-D-glucan [extracellular space] -> 1,4-alpha-D-glucan [periplasm]
   MetaNetX MNXR94694

4. 2 5 diketo D gluconate transport via diffusion  extracellular to periplasm
   2,5-diketo-D-gluconate [extracellular space] <-> 2,5-diketo-D-gluconate [periplasm]

5. Ketogluconate transport via diffusion  extracellular to periplasm
   2-Dehydro-D-gluconate [extracellular space] <-> 2-Dehydro-D-gluconate [periplasm]
   MetaNetX MNXR94791

6. 2-oxobutanoate transport via diffusion (extracellular to periplasm)
   2-Oxobutanoate [extracellular space] <-> 2-Oxobutanoate [periplasm]
   MetaNetX MNXR94814

7. DHCINM transport via diffusion  extracellular to periplasm
   3,4-Dihydroxy-trans-cinnamate [extracellular space] <-> 3,4-Dihydroxy-trans-cinnamate [periplasm]
   MetaNetX MNXR94832

8. 3 4 Dihydroxy L phenylalanine transport
   3,4-Dihydroxy-L-phenylalanine [extracellular space] <-> 3,4-Dihydroxy-L-phenylalanine [periplasm]

9. 3-methylbutanoic acid transport via diffusion (extracellular to periplasm)
   3-Methylbutanoic acid [extracellular space] <-> 3-Methylbutanoic acid [periplasm]
   MetaNetX MNXR94918

10. 3OXOADPt LPAREN ex RPAREN
   3-Oxoadipate [extracellular space] <-> 3-Oxoadipate [periplasm]
   MetaNetX MNXR94968

11. Protocatechuate outher membrane transport
   3,4-Dihydroxybenzoate [extracellular space] <-> 3,4-Dihydroxybenzoate [periplasm]
   MetaNetX MNXR94985

12. P-aminobenzoyl glutamate transport via diffusion (extracellular to periplasm)
   4-aminobenzoyl-glutamate [extracellular space] <-> 4-aminobenzoyl-glutamate [periplasm]

13. 4-hydroxybenzaldehyde transport via diffusion (extracellular to periplasm)
   4-Hydroxybenzaldehyde [extracellular space] <-> 4-Hydroxybenzaldehyde [periplasm]
   MetaNetX MNXR95006

14. 4-Hydroxybenzoate transport (extracellular)
   4-Hydroxybenzoate [extracellular space] <-> 4-Hydroxybenzoate [periplasm]
   MetaNetX MNXR95013

15. Cis 4 hydroxy L proline transport  extracellular
   Cis 4 Hydroxy D proline [extracellular space] <-> Cis 4 Hydroxy D proline [periplasm]

16. Trans 4 hydroxy L proline transport  extracellular
   Trans 4 Hydroxy L proline [extracellular space] <-> Trans 4 Hydroxy L proline [periplasm]

17. 4 Hydroxypentanoate transport via diffusion
   4 Hydroxypentanoate [extracellular space] <-> 4 Hydroxypentanoate [periplasm]

18. 4 Oxopentanoate transport via diffusion
   4 Oxopentanoate [extracellular space] <-> 4 Oxopentanoate [periplasm]

19. D amino valeric acid transport via diffusion  extracellular to periplasm
   5-Aminopentanoate [extracellular space] <-> 5-Aminopentanoate [periplasm]

20. L oxoproline transport via diffusion  extracellular
   5-Oxoproline [extracellular space] <-> 5-Oxoproline [periplasm]

21. 6 acetylthiohexanoic acid transport via diffusion  extracellular to periplasm
   6 acetylthiohexanoic acid [extracellular space] -> 6 acetylthiohexanoic acid [periplasm]

22. Nicotinic acid transport
   6-Hydroxynicotinate [extracellular space] <-> 6-Hydroxynicotinate [periplasm]

23. N-acetylneuraminate transport via diffusion (extracellular to periplasm)
   N-Acetylneuraminate [extracellular space] <-> N-Acetylneuraminate [periplasm]
   Rhea 28991, 28992; MetaNetX MNXR95292

24. Acetoin transpor  external
   R Acetoin [extracellular space] <-> R Acetoin [periplasm]

25. Adenosine transport via diffusion (extracellular to periplasm)
   Adenosine [extracellular space] <-> Adenosine [periplasm]
   MetaNetX MNXR95460

26. Copper  Ag  transport via diffusion  extracellular to periplasm
   Silver [extracellular space] <-> Silver [periplasm]

27. Ai2 transport, outer membrane
   (2R,4S)-2-methyl-2,3,3,4-tetrahydroxytetrahydrofuran [extracellular space] <-> (2R,4S)-2-methyl-2,3,3,4-tetrahydroxytetrahydrofuran [periplasm]

28. L Alaninylhistidine transport via diffusion  extracellular to periplasm
   L alaninylhistidine [extracellular space] <-> L alaninylhistidine [periplasm]

29. L Alaninylleucine transport via diffusion  extracellular to periplasm
   L alaninylleucine [extracellular space] <-> L alaninylleucine [periplasm]

30. L Alaninylthreonine transport via diffusion  extracellular to periplasm
   L alaninylthreonine [extracellular space] <-> L alaninylthreonine [periplasm]

31. L Alaninyltryptophan transport via diffusion  extracellular to periplasm
   L alaninyltryptophan [extracellular space] <-> L alaninyltryptophan [periplasm]

32. Ampicilin transport  extracellular
   Ampicillin [extracellular space] <-> Ampicillin [periplasm]

33. Arsenate transporter (extracellular to periplasm)
   Arsenate [extracellular space] <-> Arsenate [periplasm]
   MetaNetX MNXR96076

34. Beta alanyl L alanine transport via diffusion  extracellular to periplasm
   Beta alanylL alanine [extracellular space] <-> Beta alanylL alanine [periplasm]

35. Beta alanyl beta alanine transport via diffusion  extracellular to periplasm
   Beta alanyl beta alanine [extracellular space] <-> Beta alanyl beta alanine [periplasm]

36. Beta alanyl L glycine transport via diffusion  extracellular to periplasm
   Beta alanylL glycine [extracellular space] <-> Beta alanylL glycine [periplasm]

37. L Histidinylglycine transport via diffusion  extracellular to periplasm
   Beta alanylL leucine [extracellular space] <-> Beta alanylL leucine [periplasm]

38. Biliverdin transport via diffusion  extracellular to periplasm
   Biliverdin cytosol [extracellular space] <-> Biliverdin cytosol [periplasm]

39. Beta Alaninamide transport via diffusion  extracellular to periplasm
   Beta Alaninamide [extracellular space] <-> Beta Alaninamide [periplasm]

40. Butanediol transporter  external
   R R 2 3 Butanediol [extracellular space] <-> R R 2 3 Butanediol [periplasm]

41. Butanol transport via diffusion (extracellular to periplasm)
   Butanol [extracellular space] <-> Butanol [periplasm]
   MetaNetX MNXR96338

42. Benzyl alcohol transport via diffusion (extraorganism to periplasm)
   Benzyl alcohol [periplasm] <-> Benzyl alcohol [extracellular space]
   MetaNetX MNXR96361

43. Benzaldehyde transport via diffusion (Extra-organism to periplasm)
   Benzaldehyde [periplasm] <-> Benzaldehyde [extracellular space]
   MetaNetX MNXR96364

44. Benzoate transport via diffusion (extracellular to periplasm)
   Benzoate [extracellular space] <-> Benzoate [periplasm]
   Rhea 32811, 32812; MetaNetX MNXR96370

45. L Carnosine transport via diffusion  extracellular to periplasm
   L-Carnosine [extracellular space] <-> L-Carnosine [periplasm]

46. Catechol transport via diffusion  extracellular to periplasm
   Catechol [extracellular space] <-> Catechol [periplasm]
   MetaNetX MNXR96459

47. Cellulose export system
   Cellulose (n=4 repeating units) [periplasm] -> Cellulose (n=4 repeating units) [extracellular space]

48. CHOLS LPAREN ex RPAREN
   Choline sulfate [extracellular space] <-> Choline sulfate [periplasm]
   MetaNetX MNXR96705

49. Chorismate transport via diffusion  extracellular to periplasm
   Chorismate [extracellular space] <-> Chorismate [periplasm]

50. Cinnamic acid transport  diffusion  extra organism
   Trans-Cinnamate [extracellular space] <-> Trans-Cinnamate [periplasm]

51. Chloramphenicol transport via TolC system
   Chloramphenicol [periplasm] + H+ [periplasm] -> Chloramphenicol [extracellular space] + H+ [cytosol]
   MetaNetX MNXR96809

52. Conyferyl alcohol transport via diffusion  extracellular to periplasm
   Coniferol [extracellular space] <-> Coniferol [periplasm]
   MetaNetX MNXR96848

53. Co transport via diffusion (extracellular to periplasm)
   Carbon monoxide [extracellular space] <-> Carbon monoxide [periplasm]
   MetaNetX MNXR96863

54. Coprogen transport via ton system (extracellular)
   Coprogen [extracellular space] + H+ [periplasm] -> Coprogen [periplasm] + H+ [cytosol]
   MetaNetX MNXR96875

55. Creatine transport via diffusion  extracellular to periplasm
   Creatine cytosol [extracellular space] <-> Creatine cytosol [periplasm]

56. Cromate transport via diffusion (extracellular to periplasm)
   Chromate [extracellular space] <-> Chromate [periplasm]
   Rhea 32819, 32820; MetaNetX MNXR96914

57. Creatinine transport via diffusion  extracellular to periplasm
   Creatinine [extracellular space] <-> Creatinine [periplasm]

58. Cupper transport via ton system  extracellular
   Copper [extracellular space] + H+ [periplasm] -> Copper [periplasm] + H+ [cytosol]

59. Deoxyadenosine transport via diffusion (extracellular to periplasm)
   Deoxyadenosine [extracellular space] <-> Deoxyadenosine [periplasm]
   MetaNetX MNXR97081

60. D arginine transport via diffusion  extracellular to periplasm
   D-Arginine [extracellular space] <-> D-Arginine [periplasm]

61. D asparagine transport via diffusion  extracellular to periplasm
   D Asparagine [extracellular space] <-> D Asparagine [periplasm]

62. Deoxycytidine transport via diffusion (extracellular to periplasm)
   Deoxycytidine [extracellular space] <-> Deoxycytidine [periplasm]
   MetaNetX MNXR97208

63. Fatty acid (dodecanoate) transport via facilitated irreversible diffusion (extracellular to periplasm)
   Dodecanoate (n-C12:0) [extracellular space] -> Dodecanoate (n-C12:0) [periplasm]
   MetaNetX MNXR97211

64. 1 4 Diguanidinobutane transport via diffusion  extracellular to periplasm
   1 4 Diguanidinobutane [extracellular space] <-> 1 4 Diguanidinobutane [periplasm]

65. D leucine transport via diffusion  extracellular to periplasm
   D Leucine [extracellular space] <-> D Leucine [periplasm]

66. D lysine transport via diffusion  extracellular to periplasm
   D-Lysine [extracellular space] <-> D-Lysine [periplasm]

67. Dimethylglycine transport via diffusion  extracellular to periplasm
   N,N-Dimethylglycine [extracellular space] <-> N,N-Dimethylglycine [periplasm]

68. Dimethyl sulfone transport via diffusion  extracellular to periplasm
   Dimethyl sulfone [extracellular space] <-> Dimethyl sulfone [periplasm]

69. D ornithine transport via diffusion  extracellular to periplasm
   D-Ornithine [extracellular space] <-> D-Ornithine [periplasm]

70. Doxorubicin transport via TolC system
   Doxorubicin [periplasm] + H+ [periplasm] -> Doxorubicin [extracellular space] + H+ [cytosol]
   MetaNetX MNXR97761

71. D phenylalanine transport via diffusion  extracellular to periplasm
   D-phenylalanine [extracellular space] <-> D-phenylalanine [periplasm]

72. D proline transport via diffusion  extracellular to periplasm
   D-Proline [extracellular space] <-> D-Proline [periplasm]

73. D tyrosine transport via diffusion  extracellular to periplasm
   D Tyrosine [extracellular space] <-> D Tyrosine [periplasm]

74. Deoxyuridine transport via diffusion (extracellular to periplasm)
   Deoxyuridine [extracellular space] <-> Deoxyuridine [periplasm]
   MetaNetX MNXR97819

75. D valine transport via diffusion  extracellular to periplasm
   D Valine [extracellular space] <-> D Valine [periplasm]

76. L ectoine transport via diffusion  extracellular to periplasm
   L Ectoine [extracellular space] <-> L Ectoine [periplasm]

77. FAD transport, outer membrane
   Flavin adenine dinucleotide oxidized [periplasm] <-> Flavin adenine dinucleotide oxidized [extracellular space]

78. Ferric-dicitrate transport via ton system (extracellular)
   Fe(III)dicitrate [extracellular space] + H+ [periplasm] -> Fe(III)dicitrate [periplasm] + H+ [cytosol]
   MetaNetX MNXR99509

79. Ferric 2,3-dihydroxybenzoylserine transport via ton system (extracellular)
   Ferric 2,3-dihydroxybenzoylserine [extracellular space] + H+ [periplasm] -> Ferric 2,3-dihydroxybenzoylserine [periplasm] + H+ [cytosol]
   MetaNetX MNXR99512

80. Fe(III)hydroxamine transport via ton system (extracellular)
   Fe(III)hydroxamate [extracellular space] + H+ [periplasm] -> Fe(III)hydroxamate [periplasm] + H+ [cytosol]
   MetaNetX MNXR99521

81. Fe-enterobactin transport via ton system (extracellular)
   Fe-enterobactin [extracellular space] + H+ [periplasm] -> Fe-enterobactin [periplasm] + H+ [cytosol]
   MetaNetX MNXR99549

82. Ferroxamine transport via ton system (extracellular)
   Generic ferrioxamine-Fe-III [extracellular space] + H+ [periplasm] -> Generic ferrioxamine-Fe-III [periplasm] + H+ [cytosol]
   MetaNetX MNXR143102

83. Ferulate transport via diffusion  extracellular to periplasm
   Ferulate [extracellular space] <-> Ferulate [periplasm]
   MetaNetX MNXR99584

84. FMN transport, outer membrane
   FMN C17H19N4O9P [periplasm] <-> FMN C17H19N4O9P [extracellular space]

85. Fusidic acid transport via TolC system
   Fusidic acid [periplasm] + H+ [periplasm] -> Fusidic acid [extracellular space] + H+ [cytosol]
   MetaNetX MNXR99718

86. Gallate outer membrane porin transport
   Gallic acid [extracellular space] <-> Gallic acid [periplasm]
   MetaNetX MNXR100048

87. Glutarate transport via diffusion  extracellular to periplasm
   Glutarate [extracellular space] <-> Glutarate [periplasm]

88. Glycol transport difusion
   Glycol [extracellular space] <-> Glycol [periplasm]

89. L Glycinylglutamine transport via diffusion  extracellular to periplasm
   L glycinylglutamine [extracellular space] <-> L glycinylglutamine [periplasm]

90. L Histidinylglycine transport via diffusion  extracellular to periplasm
   L glycinylglutamate [extracellular space] <-> L glycinylglutamate [periplasm]

91. L Glycinylglycine transport via diffusion  extracellular to periplasm
   Glycylglycine [extracellular space] <-> Glycylglycine [periplasm]

92. L Glycinylmethionine transport via diffusion  extracellular to periplasm
   L Glycinylmethionine [extracellular space] <-> L Glycinylmethionine [periplasm]

93. L GlyPhe transport via diffusion  extracellular to periplasm
   Glycylphenylalanine [extracellular space] <-> Glycylphenylalanine [periplasm]

94. L Glycinylserine transport via diffusion  extracellular to periplasm
   L glycinylserine [extracellular space] <-> L glycinylserine [periplasm]

95. Guanine transport via diffusion (extracellular to periplasm)
   Guanine [extracellular space] <-> Guanine [periplasm]
   MetaNetX MNXR100465

96. Guanidinoacetate transport via diffusion  extracellular to periplasm
   Guanidinoacetate [extracellular space] <-> Guanidinoacetate [periplasm]

97. Guanidinovaleric acid transport via diffusion  extracellular to periplasm
   Delta Guanidinovaleric acid [extracellular space] <-> Delta Guanidinovaleric acid [periplasm]

98. S 3 Hydroxyacetylthio acid transport diffusion C40  extracellularperiplasm
   3 Hydroxy 4 acetylthiobutanoic acid [periplasm] <-> 3 Hydroxy 4 acetylthiobutanoic acid [extracellular space]

99. Bicarbonate transport via diffusion (extracellular to periplasm)
   Bicarbonate [extracellular space] <-> Bicarbonate [periplasm]
   Rhea 28695, 28696; MetaNetX MNXR100484

100. Homocysteine transport  extracellular
   L-Homocysteine [extracellular space] <-> L-Homocysteine [periplasm]

101. Hexadecanoate transport via facilitated irreversible diffusion (extracellular to periplasm)
   Hexadecanoate (n-C16:0) [extracellular space] -> Hexadecanoate (n-C16:0) [periplasm]
   Rhea 45256, 45257; MetaNetX MNXR99101

102. Hexadecenoate transport via facilitated irreversible diffusion (extracellular to periplasm)
   Hexadecenoate (n-C16:1) [extracellular space] -> Hexadecenoate (n-C16:1) [periplasm]
   MetaNetX MNXR99102

103. Homogentisate transport via diffusion  extracellular to periplasm
   Homogentisate [extracellular space] <-> Homogentisate [periplasm]

104. L Histidinylglycine transport via diffusion  extracellular to periplasm
   L histidinylglycine [extracellular space] <-> L histidinylglycine [periplasm]

105. L Histidinylhistidine transport via diffusion  extracellular to periplasm
   L histidinylhistidine [extracellular space] <-> L histidinylhistidine [periplasm]

106. 4-hydroxyphenylacetate transport via diffusion (extracellular to periplasm)
   4-Hydroxyphenylacetate [extracellular space] <-> 4-Hydroxyphenylacetate [periplasm]
   MetaNetX MNXR95054

107. Heptanoate transport via diffusion  extracellular to periplasm
   Heptanoate [extracellular space] -> Heptanoate [periplasm]

108. Isobutyrate transport via diffusion (extracellular to periplasm)
   Isobutyrate [extracellular space] <-> Isobutyrate [periplasm]
   MetaNetX MNXR100778

109. Indole 3 acetate transport  exterior
   Indole 3 acetate [periplasm] <-> Indole 3 acetate [extracellular space]

110. Inosine transport via diffusion (extracellular to periplasm)
   Inosine [extracellular space] <-> Inosine [periplasm]
   MetaNetX MNXR100849

111. L-cysteate transport via ABC system  (extracellular to periplasm)
   L-Cysteate [extracellular space] <-> L-Cysteate [periplasm]
   MetaNetX MNXR101035

112. Leucylleucine transport via diffusion  extracellular to periplasm
   Leucylleucine [extracellular space] <-> Leucylleucine [periplasm]

113. Linoleic acid  n C182  transport periplasm
   Linoleic acid (all cis C18:2) n-6 [extracellular space] -> Linoleic acid (all cis C18:2) n-6 [periplasm]

114. Maltohexaose transport via diffusion (extracellular to periplasm) irreversible
   Maltohexaose [extracellular space] -> Maltohexaose [periplasm]
   MetaNetX MNXR101354

115. MaltopentaoseMaltotriose transport via diffusion (extracellular to periplasm) irreversible
   Maltopentaose [extracellular space] -> Maltopentaose [periplasm]
   MetaNetX MNXR101356

116. Maltotriose transport via diffusion (extracellular to periplasm) irreversible
   Maltotriose [extracellular space] -> Maltotriose [periplasm]
   MetaNetX MNXR101359

117. MaltotetraoseMaltotriose transport via diffusion (extracellular to periplasm) irreversible
   Maltotetraose [extracellular space] -> Maltotetraose [periplasm]
   MetaNetX MNXR101361

118. MaltoseMaltotriose transport via diffusion (extracellular to periplasm) irreversible
   Maltose [extracellular space] -> Maltose [periplasm]
   Rhea 33171, 33172; MetaNetX MNXR101364

119. Cytosine transport in via diffusion
   5-Methylcytosine [extracellular space] <-> 5-Methylcytosine [periplasm]

120. 1-O-methyl-Beta-D-glucuronate via diffusion (extracellular)
   1-O-methyl-Beta-D-glucuronate [extracellular space] <-> 1-O-methyl-Beta-D-glucuronate [periplasm]

121. Myo-inositol phosphate transport via diffusion (extracellular to periplasm)
   Myo-Inositol hexakisphosphate [extracellular space] -> Myo-Inositol hexakisphosphate [periplasm]
   MetaNetX MNXR101585

122. M xylene  outer membrane porin transport
   M-Xylene [extracellular space] <-> M-Xylene [periplasm]
   MetaNetX MNXR101794

123. Nitrogen exchange, diffusion (extra-organism to periplasm)
   Nitrogen [extracellular space] <-> Nitrogen [periplasm]
   MetaNetX MNXR101799

124. Carbamoylputrescine transport via diffusion  extracellular to periplasm
   N-Carbamoylputrescine [extracellular space] <-> N-Carbamoylputrescine [periplasm]

125. Nonanoate transport via diffusion  extracellular to periplasm
   Nonanoate [extracellular space] -> Nonanoate [periplasm]

126. Oxo arginine transport via diffusion  extracellular to periplasm
   2-Oxoarginine [extracellular space] <-> 2-Oxoarginine [periplasm]

127. Octadecanoate transport via facilitated irreversible diffusion (extracellular to periplasm)
   Octadecanoate (n-C18:0) [extracellular space] -> Octadecanoate (n-C18:0) [periplasm]
   Rhea 39807, 39808; MetaNetX MNXR99109

128. Octadecenoate (n-C18:1) transport via facilitated irreversible diffusion (extracellular to periplasm)
   Octadecenoate (n-C18:1) [extracellular space] -> Octadecenoate (n-C18:1) [periplasm]
   Rhea 33655, 33656; MetaNetX MNXR99110

129. Oxalate:Formate antiporter (extracellular to periplasm)
   Oxalate [extracellular space] <-> Oxalate [periplasm]
   MetaNetX MNXR102238

130. Phenylethanol transport difusion
   Phenylethyl alcohol [extracellular space] <-> Phenylethyl alcohol [periplasm]

131. Pentasulfonate transport via diffusion  extracellular to periplasm
   Pentanesulfonate [extracellular space] <-> Pentanesulfonate [periplasm]
   MetaNetX MNXR102485

132. 1  Phenyldecanoic acid transport via diffusion  extracellular to periplasm
   10 Phenyldecanoic acid [extracellular space] -> 10 Phenyldecanoic acid [periplasm]

133. 7 Phenylheptanoic acid transport via diffusion  extracellular to periplasm
   7 Phenylheptanoic acid [extracellular space] -> 7 Phenylheptanoic acid [periplasm]

134. 6 Phenylhexanoic transport via diffusion  extracellular to periplasm
   6 Phenylhexanoic acid [extracellular space] -> 6 Phenylhexanoic acid [periplasm]

135. 9 Phenylnonanoic acid transport via diffusion  extracellular to periplasm
   9 Phenylnonanoic acid [extracellular space] -> 9 Phenylnonanoic acid [periplasm]

136. 8 Phenyloctanoic acid transport via diffusion  extracellular to periplasm
   8 Phenyloctanoic acid [extracellular space] -> 8 Phenyloctanoic acid [periplasm]

137. 5 Phenylvaleric acid transport via diffusion  extracellular to periplasm
   5 phenylvaleric acid [extracellular space] -> 5 phenylvaleric acid [periplasm]

138. Phenyl pyruvate transport ex    pp
   Phenylpyruvate [extracellular space] <-> Phenylpyruvate [periplasm]

139. Diphosphate transporter  periplasm
   Diphosphate [extracellular space] <-> Diphosphate [periplasm]

140. Propanol transport via diffusion (extracellular to periplasm)
   1-Propanol [extracellular space] <-> 1-Propanol [periplasm]
   MetaNetX MNXR103125

141. Pentanoate transport via diffusion (extracellular to periplasm)
   Pentanoate [extracellular space] <-> Pentanoate [periplasm]
   MetaNetX MNXR103320

142. 6E  Octadec 6 enoic acid transport via facilitated irreversible diffusion  extracellular to periplasm
   Petroselaidic acid [extracellular space] -> Petroselaidic acid [periplasm]

143. P xylene  outer membrane porin transport
   P-methyltoluene [extracellular space] <-> P-methyltoluene [periplasm]
   MetaNetX MNXR103388

144. R 3 Hydroxy acid transport diffusion C100  extracellular to periplasm
   3 hydroxydecanoic acid [periplasm] <-> 3 hydroxydecanoic acid [extracellular space]

145. R 3 Hydroxy acid transport diffusion C101  extracellular to periplasm
   3 Hydroxy 4Z decenic acid [periplasm] <-> 3 Hydroxy 4Z decenic acid [extracellular space]

146. R 3 Hydroxy acid transport diffusion C120  extracellular to periplasm
   3 Hydroxydodecanoic acid [periplasm] <-> 3 Hydroxydodecanoic acid [extracellular space]

147. R 3 Hydroxy acid transport diffusion C121d6  extracellular to periplasm
   3 Hydroxydodecanoic 6 en acid [periplasm] <-> 3 Hydroxydodecanoic 6 en acid [extracellular space]

148. R 3 Hydroxy acid transport diffusion C121  extracellularperiplasm
   3 Hydroxydodecanoic 5 en acid [periplasm] <-> 3 Hydroxydodecanoic 5 en acid [extracellular space]

149. R 3 Hydroxy acid transport diffusion C140  extracellularperiplasm
   3 Hydroxytetradecanoic acid [periplasm] <-> 3 Hydroxytetradecanoic acid [extracellular space]

150. R 3 Hydroxy acid transport diffusion C141d5 extracellularperiplasm
   3 hydroxy 5Z tetradecenic acid [periplasm] <-> 3 hydroxy 5Z tetradecenic acid [extracellular space]

151. R 3 Hydroxy acid transport diffusion C141  extracellularperiplasm
   3 hydroxy cis myristol 7 en [periplasm] <-> 3 hydroxy cis myristol 7 en [extracellular space]

152. R 3 Hydroxy acid transport diffusion C142  extracellularperiplasm
   3 hydroxy 5Z 8Z tetradecedienic acid [periplasm] <-> 3 hydroxy 5Z 8Z tetradecedienic acid [extracellular space]

153. R 3 Hydroxy acid transport diffusion C160  extracellularperiplasm
   3 Hydroxyhexadecanoic acid [periplasm] <-> 3 Hydroxyhexadecanoic acid [extracellular space]

154. R 3 Hydroxy acid transport diffusion C40  extracellular to periplasm
   (R)-3-Hydroxybutanoate [periplasm] <-> (R)-3-Hydroxybutanoate [extracellular space]

155. R 3 Hydroxy acid transport diffusion C50  extracellular to periplasm
   3 Hydroxypentanoic acid [periplasm] <-> 3 Hydroxypentanoic acid [extracellular space]

156. R 3 Hydroxy acid transport diffusion C60  extracellular to periplasm
   3 hydroxyhexanoic acid [periplasm] <-> 3 hydroxyhexanoic acid [extracellular space]

157. R 3 Hydroxy acid transport diffusion C70  extracellular to periplasm
   3 hydroxyheptanoic acid [periplasm] <-> 3 hydroxyheptanoic acid [extracellular space]

158. R 3 Hydroxy acid transport diffusion C80  extracellular to periplasm
   3 hydroxyoctanoic acid [periplasm] <-> 3 hydroxyoctanoic acid [extracellular space]

159. R 3 Hydroxy acid transport diffusion C90  extracellular to periplasm
   3 hydroxynonanoic acid [periplasm] <-> 3 hydroxynonanoic acid [extracellular space]

160. R 3 Hydroxyphenyl acid transport diffusion C100  extracellularperiplasm
   3 Hydroxy 10 phenyldecanoic acid [periplasm] <-> 3 Hydroxy 10 phenyldecanoic acid [extracellular space]

161. R 3 Hydroxyphenyl acid transport diffusion C40  extracellularperiplasm
   3 Hydroxyphenylbutanoic acid [periplasm] <-> 3 Hydroxyphenylbutanoic acid [extracellular space]

162. R 3 Hydroxyphenyl acid transport diffusion C50  extracellularperiplasm
   3 Hydroxy 5 phenylpentanoic acic [periplasm] <-> 3 Hydroxy 5 phenylpentanoic acic [extracellular space]

163. R 3 Hydroxyphenyl acid transport diffusion C60  extracellularperiplasm
   3 Hydroxy 6 phenylhexanoic acid [periplasm] <-> 3 Hydroxy 6 phenylhexanoic acid [extracellular space]

164. R 3 Hydroxyphenyl acid transport diffusion C70  extracellularperiplasm
   3 Hydroxy 7 phenylheptanoic acid [periplasm] <-> 3 Hydroxy 7 phenylheptanoic acid [extracellular space]

165. R 3 Hydroxyphenyl acid transport diffusion C80  extracellularperiplasm
   3 Hydroxy 8 phenyloctanoic acid [periplasm] <-> 3 Hydroxy 8 phenyloctanoic acid [extracellular space]

166. R 3 Hydroxyphenyl acid transport diffusion C90  extracellularperiplasm
   3 Hydroxy 9 phenylnonanoic acid [periplasm] <-> 3 Hydroxy 9 phenylnonanoic acid [extracellular space]

167. R 3 Hydroxyacetylthio acid transport diffusion C40  extracellularperiplasm
   3 Hydroxy 4 acetylthiobutanoic acid [periplasm] <-> 3 Hydroxy 4 acetylthiobutanoic acid [extracellular space]

168. R 3 Hydroxyacetylthio acid transport diffusion C60  extracellularperiplasm
   3 Hydroxy 6acetylthiohexanoic acid [periplasm] <-> 3 Hydroxy 6acetylthiohexanoic acid [extracellular space]

169. Salmochelin S4 Fe III transport via ton system extracellular
   H+ [periplasm] + Salmochelin-S4-Fe-III [extracellular space] -> H+ [cytosol] + Salmochelin-S4-Fe-III [periplasm]
   MetaNetX MNXR104258

170. Siroheme ton dependend transport system  extracellular to periplasm
   H+ [periplasm] + Siroheme [extracellular space] -> H+ [cytosol] + Siroheme [periplasm]

171. T4HCINNM transport via diffusion  extracellular to periplasm
   Trans 4 Hydroxycinnamate [extracellular space] <-> Trans 4 Hydroxycinnamate [periplasm]
   MetaNetX MNXR104662

172. Trinitrotoluene transport via diffusion  extracellular to periplasm  irreversible
   2 4 6 Trinitrotoluene [extracellular space] -> 2 4 6 Trinitrotoluene [periplasm]

173. Toluene  outer membrane porin transport
   Toluene [extracellular space] <-> Toluene [periplasm]
   MetaNetX MNXR104917

174. Tetradecanoate transport via facilitated irreversible diffusion (extracellular to periplasm)
   Tetradecanoate (n-C14:0) [extracellular space] -> Tetradecanoate (n-C14:0) [periplasm]
   MetaNetX MNXR99092

175. Tetradecenoate transport via facilitated irreversible diffusion (extracellular to periplasm)
   Tetradecenoate (n-C14:1) [extracellular space] -> Tetradecenoate (n-C14:1) [periplasm]
   MetaNetX MNXR99096

176. Tetracycline transport via TolC system
   H+ [periplasm] + Tetracycline [periplasm] -> H+ [cytosol] + Tetracycline [extracellular space]
   MetaNetX MNXR104977

177. Uridine transport via diffusion (extracellular to periplasm)
   Uridine [extracellular space] <-> Uridine [periplasm]
   MetaNetX MNXR105165

178. Vacenic acid  transport via  extracellular to periplasm
   Vaccenic acid [extracellular space] -> Vaccenic acid [periplasm]

179. Vanillin transport via diffusion  extracellular to periplasm
   Vanillin [extracellular space] <-> Vanillin [periplasm]
   MetaNetX MNXR105193

180. Vanillate transport via diffusion  extracellular to periplasm
   Vanillate [extracellular space] <-> Vanillate [periplasm]
   MetaNetX MNXR105194

181. Novobiocin transport via diffusion (extracellular to periplasm)
   Novobiocin [extracellular space] <-> Novobiocin [periplasm]
   Rhea 35175, 35176; MetaNetX MNXR102008

182. Novobiocin transport via TolC system
   H+ [periplasm] + Novobiocin [periplasm] -> H+ [cytosol] + Novobiocin [extracellular space]
   MetaNetX MNXR102009

183. Protoheme transport irreversible out via diffusion (periplasm to extracellular)
   Protoheme [periplasm] -> Protoheme [extracellular space]
   MetaNetX MNXR102625

184. Heme ton dependend transport system  extracellular to periplasm
   H+ [periplasm] + Protoheme [extracellular space] -> H+ [cytosol] + Protoheme [periplasm]